One subsystem of AGORA2 Escherichia coli 4 1 47FAA, a genome-scale metabolic model of Escherichia coli 4 1 47FAA, version 2.01: 17 reactions and 29 genes.

1. Formate Dehydrogenase, EC 1.2.1.2
   Formate + NAD+ → CO2 + NADH  (cytosol)
   Genes: HMPREF0986_05108 or (HMPREF0986_05103 or HMPREF0986_05106 or HMPREF0986_05104 or HMPREF0986_05105) or HMPREF0986_05107 or (HMPREF0986_02263 or HMPREF0986_02264) or (HMPREF0986_04370 or HMPREF0986_04369) or HMPREF0986_04372 or HMPREF0986_04371 or HMPREF0986_04368

2. Glycolaldehyde dehydrogenase, EC 1.2.1.21
   glycolaldehyde + H2O + NAD+ ⇌ glycolate + 2 H+ + NADH  (cytosol)
   Genes: HMPREF0986_03942

3. Glycolate oxidase, EC 1.1.3.15
   glycolate + O2 → glyoxylate + Hydrogen peroxide  (cytosol)
   Genes: HMPREF0986_01960 and unknown gene

4. glyoxalate carboligase, EC 4.1.1.47
   2 glyoxylate + H+ → 2-Hydroxy-3-oxopropanoate + CO2  (cytosol)
   Genes: HMPREF0986_00288

5. hydroxypyruvate isomerase, EC 5.3.1.22
   3-hydroxypyruvate ⇌ 2-Hydroxy-3-oxopropanoate  (cytosol)
   Genes: HMPREF0986_00290 or HMPREF0986_00289

6. tartronate semialdehyde reductase irreversible
   2-Hydroxy-3-oxopropanoate + H+ + NADH → D-glycerate + NAD+  (cytosol)
   Genes: HMPREF0986_00291 or HMPREF0986_02110

7. tartronate semialdehyde reductase, NADP, EC 1.1.1.60
   2-Hydroxy-3-oxopropanoate + H+ + NADPH ⇌ D-glycerate + NADP+  (cytosol)
   Genes: HMPREF0986_02110 or HMPREF0986_00291

8. Glyoxylate synthase, reversible, EC 2.3.3.9
   CoA + H+ + L-malate ⇌ Acetyl-CoA + glyoxylate + H2O  (cytosol)
   Genes: 1127356.4.1135_44.peg or 1127356.4.2053_45.peg

9. Glycolate oxidase, EC 1.1.3.15
   glycolate + Ubiquinone-8 → glyoxylate + Ubiquinol-8  (cytosol)
   Genes: HMPREF0986_01960 and HMPREF0986_01958 and HMPREF0986_01959

10. Glycolate oxidase, EC 1.1.3.15
   glycolate + Menaquinone 8 → glyoxylate + Menaquinol 8  (cytosol)
   Genes: HMPREF0986_01959 and HMPREF0986_01960 and HMPREF0986_01958

11. Glycolate oxidase, EC 1.1.3.15
   2-Demethylmenaquinone 8 + glycolate → 2-Demethylmenaquinol 8 + glyoxylate  (cytosol)
   Genes: HMPREF0986_01959 and HMPREF0986_01958 and HMPREF0986_01960

12. lacaldehyde reductase (S-propane-1,2-diol forming), EC 1.1.1.77
   H+ + (S)-lactaldehyde + NADH ⇌ (S)-propane-1,2-diol + NAD+  (cytosol)
   Genes: HMPREF0986_01305

13. Phosphoglycolate Phosphatase, EC 3.1.3.18
   2-phosphonatoglycolate(3-) + H2O → glycolate + phosphate  (cytosol)
   Genes: HMPREF0986_03223

14. (R,R)-tartrate carboxy-lyase (D-glycerate-forming), irreversible
   H+ + L-tartrate → CO2 + D-glycerate  (cytosol)
   Genes: HMPREF0986_02582 and HMPREF0986_02582

15. L(+)-tartrate dehydratase, EC 4.2.1.32
   L-tartrate → H2O + Oxaloacetate  (cytosol)
   Genes: HMPREF0986_02050 or HMPREF0986_02049

16. tartrate dehydrogenase, EC 1.1.1.93
   NAD+ + L-tartrate ⇌ H+ + NADH + Oxaloglycolate  (cytosol)
   Genes: HMPREF0986_02582 and HMPREF0986_02582

17. meso-Tartaric acid:NAD+ oxidoreductase, EC 1.1.1.93
   NAD+ + meso-Tartrate ⇌ H+ + NADH + Oxaloglycolate  (cytosol)
   Genes: HMPREF0986_02582 and HMPREF0986_02582

Genes: HMPREF0986_05108, HMPREF0986_05103, HMPREF0986_05106, HMPREF0986_05104, HMPREF0986_05105, HMPREF0986_05107, HMPREF0986_02263, HMPREF0986_02264, HMPREF0986_04370, HMPREF0986_04369, HMPREF0986_04372, HMPREF0986_04371, HMPREF0986_04368, HMPREF0986_03942, HMPREF0986_00288, 1127356.4.1135_44.peg, 1127356.4.2053_45.peg, HMPREF0986_01960, HMPREF0986_01958, HMPREF0986_01959, HMPREF0986_00290, HMPREF0986_00289, HMPREF0986_01305, HMPREF0986_03223, HMPREF0986_02582, HMPREF0986_02050, HMPREF0986_02049, HMPREF0986_00291, HMPREF0986_02110

Subsystem: Glyoxylate and dicarboxylate metabolism